Path2Models BMID000000142452: Terpenoid backbone biosynthesis
Organism: Paenibacillus mucilaginosus K02
16 reactions and 12 genes.
The model assigns no subsystems; reactions are grouped by the KEGG pathway of their KEGG reaction, so a group may be only a fragment of its pathway. Arrows are two-way because the pipeline did not curate directions.

1. 1-Deoxy-D-xylulose-5-phosphate pyruvate-lyase (carboxylating) (MNXR1819_i), EC 2.2.1.7
   H(+) + pyruvate + D-glyceraldehyde 3-phosphate ⇌ CO(2) + 1-deoxy-D-xylulose 5-phosphate(2-)  (intracellular)
   Genes: B2K_14850

2. 1-Deoxy-D-xylulose-5-phosphate isomeroreductase (MNXR1818_i), EC 1.1.1.267
   H(+) + NADPH + 1-deoxy-D-xylulose 5-phosphate(2-) ⇌ 2-C-methyl-D-erythritol 4-phosphate(2-) + NADP(+)  (intracellular)
   Genes: B2K_26510

3. CTP: 2-C-Methyl-D-erythritol 4-phosphate cytidylyltransferase (MNXR3483_i), EC 2.7.7.60
   H(+) + diphosphate(3-) + 4-CDP-2-C-methyl-D-erythritol(2-) ⇌ H(+) + 2-C-methyl-D-erythritol 4-phosphate(2-) + CTP(3-)  (intracellular)
   Genes: B2K_35790

4. dimethyallyl diphosphate:NADP+ oxidoreductase (MNXR57608_i), EC 1.17.1.2
   Dimethylallyl diphosphate + H2O + NADP(+) ⇌ H(+) + NADPH + 1-hydroxy-2-methyl-2-(E)-butenyl 4-diphosphate  (intracellular)
   Genes: B2K_32220

5. (E)-4-hydroxy-3-methylbut-2-en-1-yl-diphosphate:oxidized ferredoxin oxidoreductase (hydrating) (MNXR57061_i), EC 1.17.7.1
   H(+) + 2-C-methyl-D-erythritol 2,4-cyclic diphosphate(2-) + 2 reduced ferredoxin ⇌ 2 oxidized ferredoxin + H2O + 1-hydroxy-2-methyl-2-(E)-butenyl 4-diphosphate  (intracellular)
   Genes: B2K_30935

6. R08210 (MNXR55241_i), EC 1.17.1.2
   Dimethylallyl diphosphate + H2O + NAD(+) ⇌ H(+) + NADH(2-) + 1-hydroxy-2-methyl-2-(E)-butenyl 4-diphosphate  (intracellular)
   Genes: B2K_32220

7. isopentenyl-diphosphate:NAD(P)+ oxidoreductase (MNXR57060_i), EC 1.17.1.2
   H2O + NADP(+) + Isopentenyl diphosphate ⇌ H(+) + NADPH + 1-hydroxy-2-methyl-2-(E)-butenyl 4-diphosphate  (intracellular)
   Genes: B2K_32220

8. isopentenyl-diphosphate:NAD+ oxidoreductase (MNXR55660_i), EC 1.17.1.2
   H2O + NAD(+) + Isopentenyl diphosphate ⇌ H(+) + NADH(2-) + 1-hydroxy-2-methyl-2-(E)-butenyl 4-diphosphate  (intracellular)
   Genes: B2K_32220

9. ATP:4-(Cytidine 5'-diphospho)-2-C-methyl-D-erythritol 2-phosphotransferase (MNXR1102_i), EC 2.7.1.148
   H(+) + 4-CDP-2-C-methyl-D-erythritol 2-phosphate + ADP ⇌ 4-CDP-2-C-methyl-D-erythritol(2-) + ATP  (intracellular)
   Genes: B2K_36050

10. 2-Phospho-4-(cytidine 5'-diphospho)-2-C-methyl-D-erythritol CMP-lyase (cyclizing) (MNXR3474_i), EC 4.6.1.12
   4-CDP-2-C-methyl-D-erythritol 2-phosphate ⇌ 2-C-methyl-D-erythritol 2,4-cyclic diphosphate(2-) + CMP  (intracellular)
   Genes: B2K_35785

11. Isopentenyl-diphosphate delta3-delta2-isomerase (MNXR55657_i), EC 5.3.3.2
   Dimethylallyl diphosphate ⇌ Isopentenyl diphosphate  (intracellular)
   Genes: B2K_15240

12. GPPSYN-RXN (MNXR55238_i), EC 2.5.1.1, 2.5.1.10, 2.5.1.29
   Dimethylallyl diphosphate + Isopentenyl diphosphate ⇌ Geranyl diphosphate + diphosphate(3-)  (intracellular)
   Genes: B2K_14845

13. Geranyl-diphosphate:isopentenyl-diphosphate geranyltrans-transferase (MNXR55607_i), EC 2.5.1.1, 2.5.1.10, 2.5.1.29
   Geranyl diphosphate + Isopentenyl diphosphate ⇌ diphosphate(3-) + Farnesyl diphosphate  (intracellular)
   Genes: B2K_14845

14. (2E,6E)-farnesyl-diphosphate:isopentenyl-diphosphate cistransferase (adding 8 isopentenyl units) (MNXR55990_i), EC 2.5.1.31
   Farnesyl diphosphate + 8 Isopentenyl diphosphate ⇌ 8 diphosphate(3-) + Undecaprenyl diphosphate  (intracellular)
   Genes: B2K_26520

15. trans,trans-Farnesyl-diphosphate:isopentenyl-diphosphate farnesyltranstransferase (MNXR55435_i), EC 2.5.1.29
   Farnesyl diphosphate + Isopentenyl diphosphate ⇌ diphosphate(3-) + Geranylgeranyl diphosphate  (intracellular)
   Genes: B2K_14845

16. (2E,6E)-farnesyl-diphosphate:isopentenyl-diphosphate farnesyltranstransferase (adding 4 isopentenyl units) (MNXR57009_i), EC 2.5.1.30
   Farnesyl diphosphate + 4 Isopentenyl diphosphate ⇌ 4 diphosphate(3-) + all-trans-Heptaprenyl diphosphate  (intracellular)
   Genes: B2K_15325 or B2K_15345

Genes: B2K_14850, B2K_26510, B2K_35790, B2K_36050, B2K_35785, B2K_30935, B2K_32220, B2K_15240, B2K_14845, B2K_26520, B2K_15325, B2K_15345